Path2Models BMID000000141042: Synthesis and degradation of ketone bodies
Organism: Pseudomonas fluorescens F113
5 reactions and 16 genes.
The model assigns no subsystems; reactions are grouped by the KEGG pathway of their KEGG reaction, so a group may be only a fragment of its pathway. Arrows are two-way because the pipeline did not curate directions.

1. (R)-3-Hydroxybutanoate:NAD+ oxidoreductase, EC 1.1.1.30
   (R)-3-hydroxybutanoate + NAD(+) <=> H(+) + NADH(2-) + acetoacetate  (intracellular)
   Genes: PSF113_3271 or MetaCyc_GJXA_3290_MONOMER

2. (S)-3-hydroxy-3-methylglutaryl-CoA acetoacetate-lyase (acetyl-CoA-forming), EC 4.1.3.4
   acetoacetate + acetyl-CoA(4-) <=> (3S)-3-hydroxy-3-methylglutaryl-CoA(5-)  (intracellular)
   Genes: PSF113_3881 or MetaCyc_GJXA_3903_MONOMER

3. acetyl-CoA:acetoacetyl-CoA C-acetyltransferase (thioester-hydrolysing, carboxymethyl-forming), EC 2.3.3.10, 4.1.3.5
   H(+) + CoA + (3S)-3-hydroxy-3-methylglutaryl-CoA(5-) <=> acetoacetyl-CoA(4-) + H2O + acetyl-CoA(4-)  (intracellular)
   Genes: PSF113_2462

4. Acetyl-CoA:acetyl-CoA C-acetyltransferase, EC 2.3.1.16, 2.3.1.9
   CoA + acetoacetyl-CoA(4-) <=> 2 acetyl-CoA(4-)  (intracellular)
   Genes: PSF113_0676 or PSF113_1619 or PSF113_2461 or PSF113_2851 or PSF113_3207 or PSF113_3350 or PSF113_3468 or PSF113_4101

5. succinyl-CoA:acetoacetate CoA-transferase, EC 2.8.3.5
   acetoacetate + succinyl-CoA(5-) <=> acetoacetyl-CoA(4-) + succinate(2-)  (intracellular)
   Genes: PSF113_3208 or PSF113_3209 or PSF113_3470